AGORA2 Escherichia coli FRIK2001: Citric acid cycle
Organism: Escherichia coli FRIK2001
24 reactions and 36 genes.

- Citrate <-> cis-Aconitate + H2O in the cytosol. aconitase (half-reaction A, Citrate hydro-lyase) (EC 4.2.1.3), encoded by BD69_RS02990 or (BD69_RS12525 and BD69_RS12525). MetaNetX MNXR443.
- cis-Aconitate + H2O <-> Isocitrate in the cytosol. aconitase (half-reaction B, Isocitrate hydro-lyase) (EC 4.2.1.3), encoded by BD69_RS02990 or (BD69_RS12525 and BD69_RS12525). MetaNetX MNXR30609.
- Isocitrate + NAD+ -> 2-Oxoglutarate + CO2 + NADH in the cytosol. isocitrate dehydrogenase NAD irreversible, no gene assigned.
- 2-Oxoglutarate + H+ + Thiamine diphosphate -> 3-Carboxy-1-hydroxypropyl-ThPP + CO2 in the cytosol. 2-oxoglutarate dehydrogenase (EC 1.2.4.2), encoded by 1005479.3.1295_11.peg or 1005479.3.1296_12.peg or 1005479.3.586_13.peg. MetaNetX MNXR70375.
- 3-Carboxy-1-hydroxypropyl-ThPP + lipoamide <-> S-Succinyldihydrolipoamide + Thiamine diphosphate in the cytosol. 3-Carboxy-1-hydroxypropyl-ThPP:lipoamide (EC 1.2.4.2), encoded by 1005479.3.1295_11.peg or 1005479.3.1296_12.peg or 1005479.3.586_13.peg. MetaNetX MNXR79613.
- Isocitrate + NADP+ -> 2-Oxoglutarate + CO2 + NADPH in the cytosol. Isocitrate Dehydrogenase (NADP) (EC 1.1.1.42), encoded by 1005479.3.2141_7.peg.
- Isocitrate -> glyoxylate + Succinate in the cytosol. Isocitrate lyase (EC 4.1.3.1), encoded by 1005479.3.5437_41.peg. MetaNetX MNXR31733.
- FAD + Succinate -> FADH2 + Fumarate in the cytosol. succinate dehydrogenase, no gene assigned.
- Fumarate + Menaquinol 8 -> Menaquinone 8 + Succinate in the cytosol. fumarate reductase (EC 1.3.99.1), encoded by 1005479.3.220_26.peg or 1005479.3.221_24.peg. MetaNetX MNXR26704.
- Menaquinone 8 + Succinate -> Fumarate + Menaquinol 8 in the cytosol. succinate dehydrogenase (irreversible) (menaquinone8), encoded by 1005479.3.1290_29.peg or 1005479.3.1291_33.peg.
- 2-Demethylmenaquinol 8 + Fumarate -> 2-Demethylmenaquinone 8 + Succinate in the cytosol. fumarate reductase (EC 1.3.99.1), encoded by 1005479.3.220_26.peg or 1005479.3.221_24.peg. MetaNetX MNXR69006.
- Ubiquinone-8 + Succinate -> Fumarate + Ubiquinol-8 in the cytosol. succinate dehydrogenase (irreversible) (EC 1.3.5.2), encoded by 1005479.3.1290_29.peg or 1005479.3.1291_33.peg. MetaNetX MNXR69008.
- Fumarate + Ubiquinol-8 -> Ubiquinone-8 + Succinate in the cytosol. fumarate reductase (EC 1.3.99.1), no gene assigned.
- ATP + CoA + Succinate <-> ADP + phosphate + Succinyl-CoA in the cytosol. succinyl-CoA synthetase (ADP-forming) (EC 6.2.1.5), encoded by 1005479.3.1297_21.peg or 1005479.3.1298_20.peg. MetaNetX MNXR4958.
- dihydrolipoamide + Succinyl-CoA -> S-Succinyldihydrolipoamide + CoA in the cytosol. succinyl-CoA:enzyme N6-(dihydrolipoyl)lysine S-succinyltransferase, irreversible, encoded by 1005479.3.1295_11.peg or 1005479.3.1296_12.peg or 1005479.3.586_13.peg.
- Fumarate + H2O <-> L-malate in the cytosol. Fumarase (EC 4.2.1.2), encoded by 1005479.3.1302_37.peg or 1005479.3.188_35.peg or 1005479.3.206_36.peg or 1005479.3.2718_36.peg or 1005479.3.2719_34.peg. Rhea 12463; KEGG R01082; MetaNetX MNXR99705.
- FAD + L-malate -> FADH2 + Oxaloacetate in the cytosol. (S)-Malate:FAD oxidoreductase, irreversible, encoded by BD69_RS18650 or WP_000758066.1.
- L-malate + NAD+ <-> H+ + NADH + Oxaloacetate in the cytosol. Malate Dehydrogenase (EC 1.1.1.299, 1.1.1.37), encoded by 1005479.3.4563_38.peg. Rhea 21435; KEGG R00342; MetaNetX MNXR101439.
- ITP(3-) + Oxaloacetate -> CO2 + IDP(3-) + Phosphoenolpyruvate in the cytosol. ITP oxaloacetate carboxy lyase adding ITP phosphoenolpyruvate forming, irreversible, encoded by BD69_RS26050.
- Citrate + CoA + H+ <-> Acetyl-CoA + H2O + Oxaloacetate in the cytosol. Oxaloacetate synthase, reversible (EC 2.3.3.1, 2.3.3.3, 4.1.3.7), encoded by 1005479.3.1287.peg. MetaNetX MNXR1298.
- ATP + Oxaloacetate -> ADP + CO2 + Phosphoenolpyruvate in the cytosol. phosphoenolpyruvate carboxykinase (EC 4.1.1.49), encoded by BD69_RS24640.
- L-malate + NAD+ -> CO2 + NADH + Pyruvate in the cytosol. malic enzyme (NAD) (EC 1.1.1.38), encoded by BD69_RS13405 or WP_000433455.1. MetaNetX MNXR3470.
- Citrate -> Acetate + Oxaloacetate in the cytosol. Citrate Lyase (EC 4.1.3.6), encoded by BD69_RS05945 or BD69_RS05940 or BD69_RS05950. Rhea 10763; KEGG R00362; MetaNetX MNXR96731.
- FADH2 + Ubiquinone-8 <-> FAD + Ubiquinol-8 in the cytosol. succinate dehyrdogenase (EC 1.3.99.1), encoded by ((WP_000775540.1 or BD69_RS01110 or BD69_RS06470) and (BD69_RS01105 or BD69_RS06475)) or BD69_RS06460 or BD69_RS06465. MetaNetX MNXR84240.

Genes: 1005479.3.1295_11.peg, 1005479.3.1296_12.peg, 1005479.3.586_13.peg, BD69_RS02990, BD69_RS12525, BD69_RS05945, BD69_RS05940, BD69_RS05950, 1005479.3.220_26.peg, 1005479.3.221_24.peg, 1005479.3.1302_37.peg, 1005479.3.188_35.peg, 1005479.3.206_36.peg, 1005479.3.2718_36.peg, 1005479.3.2719_34.peg, 1005479.3.2141_7.peg, 1005479.3.5437_41.peg, BD69_RS18650, WP_000758066.1, 1005479.3.4563_38.peg, BD69_RS13405, WP_000433455.1, BD69_RS26050, 1005479.3.1287.peg, BD69_RS24640, WP_000775540.1, BD69_RS01110, BD69_RS06470, BD69_RS01105, BD69_RS06475, BD69_RS06460, BD69_RS06465, 1005479.3.1290_29.peg, 1005479.3.1291_33.peg, 1005479.3.1297_21.peg, 1005479.3.1298_20.peg